One subsystem of Path2Models BMID000000140550, a genome-scale metabolic model of Sphingomonas wittichii (strain RW1 / DSM 6014 / JCM 10273): 11 reactions and 41 genes.
The model assigns no subsystems; reactions are grouped by the KEGG pathway of their KEGG reaction, so a group may be only a fragment of its pathway. Arrows are two-way because the pipeline did not curate directions.

1. 4-Maleylacetoacetate cis-trans-isomerase, EC 5.2.1.2
   4-maleylacetoacetate <=> 4-fumarylacetoacetate(2-)  (intracellular)
   Genes: Swit_3058 or Swit_5085 or MetaCyc_GHZK_3093_MONOMER or MetaCyc_GHZK_3388_MONOMER or MetaCyc_GHZK_5428_MONOMER

2. 4-fumarylacetoacetate fumarylhydrolase, EC 3.7.1.2
   H2O + 4-fumarylacetoacetate(2-) <=> H(+) + acetoacetate + fumarate(2-)  (intracellular)
   Genes: Swit_3863 or MetaCyc_GHZK_5429_MONOMER or MetaCyc_GHZK_5432_MONOMER or MetaCyc_GHZK_1558_MONOMER or MetaCyc_GHZK_1568_MONOMER or MetaCyc_GHZK_3095_MONOMER or MetaCyc_GHZK_4184_MONOMER or MetaCyc_GHZK_1579_MONOMER or MetaCyc_GHZK_1706_MONOMER or MetaCyc_GHZK_3909_MONOMER

3. Homogentisate:oxygen 1,2-oxidoreductase (decyclizing), EC 1.13.11.5
   H(+) + 4-maleylacetoacetate <=> homogentisate + dioxygen  (intracellular)
   Genes: Swit_3864 or MetaCyc_GHZK_1578_MONOMER or MetaCyc_GHZK_3910_MONOMER

4. Phenylacetaldehyde:NAD+ oxidoreductase, EC 1.2.1.39, 1.2.1.5
   H2O + phenylacetaldehyde + NAD(+) <=> 2 H(+) + NADH(2-) + phenylacetate  (intracellular)
   Genes: Swit_0732

5. 2-phenylacetamide amidohydrolase, EC 3.5.1.4
   H(+) + H2O + 2-phenylacetamide <=> H(+) + NH4(+) + phenylacetate  (intracellular)
   Genes: Swit_0746 or Swit_0927 or Swit_1649 or Swit_3120 or Swit_3247 or Swit_4169 or Swit_4393

6. phenylacetonitrile aminohydrolase, EC 3.5.5.1
   2 H2O + phenylacetonitrile <=> NH4(+) + phenylacetate  (intracellular)
   Genes: Swit_2469

7. R05551, EC 3.5.1.4, 3.5.1.49
   H2O + acrylamide <=> acrylate + NH4(+)  (intracellular)
   Genes: Swit_0746 or Swit_0927 or Swit_1649 or Swit_3120 or Swit_3247 or Swit_4169 or Swit_4393 or MetaCyc_GHZK_744_MONOMER or MetaCyc_GHZK_759_MONOMER or MetaCyc_GHZK_902_MONOMER or MetaCyc_GHZK_1670_MONOMER or MetaCyc_GHZK_4237_MONOMER or MetaCyc_GHZK_4442_MONOMER or MetaCyc_GHZK_942_MONOMER or MetaCyc_GHZK_1642_MONOMER or MetaCyc_GHZK_3282_MONOMER or MetaCyc_GHZK_4219_MONOMER

8. R05509, EC 2.8.3.12
   acetate + acryloyl-CoA(4-) <=> acrylate + acetyl-CoA(4-)  (intracellular)
   Genes: Swit_2071 or Swit_3296 or Swit_3297

9. Acrylonitrile aminohydrolase, EC 3.5.5.1, 3.5.5.5, 3.5.5.7
   H(+) + 2 H2O + acrylonitrile <=> H(+) + acrylate + NH4(+)  (intracellular)

10. acrylamide hydro-lyase, EC 4.2.1.66, 4.2.1.84
   H2O + acrylonitrile <=> acrylamide  (intracellular)

11. (Z)-phenylacetaldehyde-oxime hydro-lyase, EC 4.99.1.7
   H2O + phenylacetonitrile <=> (Z)-phenylacetaldoxime  (intracellular)
   Genes: MetaCyc_GHZK_1003_MONOMER

Genes: Swit_3058, Swit_5085, MetaCyc_GHZK_3093_MONOMER, MetaCyc_GHZK_3388_MONOMER, MetaCyc_GHZK_5428_MONOMER, Swit_3864, MetaCyc_GHZK_1578_MONOMER, MetaCyc_GHZK_3910_MONOMER, Swit_3863, MetaCyc_GHZK_5429_MONOMER, MetaCyc_GHZK_5432_MONOMER, MetaCyc_GHZK_1558_MONOMER, MetaCyc_GHZK_1568_MONOMER, MetaCyc_GHZK_3095_MONOMER, MetaCyc_GHZK_4184_MONOMER, MetaCyc_GHZK_1579_MONOMER, MetaCyc_GHZK_1706_MONOMER, MetaCyc_GHZK_3909_MONOMER, Swit_0732, Swit_0746, Swit_0927, Swit_1649, Swit_3120, Swit_3247, Swit_4169, Swit_4393, Swit_2469, Swit_2071, Swit_3296, Swit_3297, MetaCyc_GHZK_744_MONOMER, MetaCyc_GHZK_759_MONOMER, MetaCyc_GHZK_902_MONOMER, MetaCyc_GHZK_1670_MONOMER, MetaCyc_GHZK_4237_MONOMER, MetaCyc_GHZK_4442_MONOMER, MetaCyc_GHZK_942_MONOMER, MetaCyc_GHZK_1642_MONOMER, MetaCyc_GHZK_3282_MONOMER, MetaCyc_GHZK_4219_MONOMER, MetaCyc_GHZK_1003_MONOMER

Subsystem: Styrene degradation